# Methane metabolism - Streptococcus agalactiae GD201008-001 (serotype Ia)
KEGG pathway sgc00680
Organism: Streptococcus agalactiae GD201008-001 (serotype Ia) (Prokaryotes > Bacteria > Bacilli > Streptococcus)
Projected from a reference pathway through KEGG orthologs, so not all of it need apply to this organism.
Class: Metabolism > Energy metabolism

## Serine biosynthesis, glycerate-3P => serine (module M00020, complete in this genome)
Step 1: 3-Phospho-D-glycerate => 3-Phosphonooxypyruvate. 3-Phospho-D-glycerate + NAD+ <=> 3-Phosphonooxypyruvate + NADH + H+ (R01513, EC 1.1.1.95). Catalysed by D-3-phosphoglycerate dehydrogenase / 2-oxoglutarate reductase: serA (A964_1475).
Step 2: 3-Phosphonooxypyruvate => O-Phospho-L-serine. O-Phospho-L-serine + 2-Oxoglutarate <=> 3-Phosphonooxypyruvate + L-Glutamate (R04173, EC 2.6.1.52). Catalysed by phosphoserine aminotransferase: serC (A964_1477).
Step 3: O-Phospho-L-serine => L-Serine. O-Phospho-L-serine + H2O <=> L-Serine + Orthophosphate (R00582, EC 3.1.3.3). Catalysed by phosphoserine phosphatase: serB (A964_0594).

## Formaldehyde assimilation, ribulose monophosphate pathway (module M00345, partly present)
Step 1: D-Ribulose 5-phosphate + Formaldehyde => D-arabino-Hex-3-ulose 6-phosphate. Reaction R05338. No gene is listed for this step.
Step 2: D-arabino-Hex-3-ulose 6-phosphate => D-Fructose 6-phosphate. Reaction R05339. No gene is listed for this step.
Step 3: D-Fructose 6-phosphate => D-Fructose 1,6-bisphosphate. ATP + D-Fructose 6-phosphate <=> ADP + D-Fructose 1,6-bisphosphate (R00756, EC 2.7.1.11). Catalysed by 6-phosphofructokinase 1: pfk (A964_0919).
Step 4: D-Fructose 1,6-bisphosphate <=> D-Glyceraldehyde 3-phosphate. D-Fructose 1,6-bisphosphate <=> Glycerone phosphate + D-Glyceraldehyde 3-phosphate (R01068, EC 4.1.2.13). Catalysed by fructose-bisphosphate aldolase, class II: fbaA (A964_0130).

## Further reactions
- Glycine => L-Serine. 5,10-Methylenetetrahydrofolate + Glycine + H2O <=> Tetrahydrofolate + L-Serine (R00945, EC 2.1.2.1). Catalysed by glycine hydroxymethyltransferase: glyA (A964_1046).
- 2-Phospho-D-glycerate <=> Phosphoenolpyruvate. 2-Phospho-D-glycerate <=> Phosphoenolpyruvate + H2O (R00658, EC 4.2.1.11). Catalysed by enolase 1/2/3: eno (A964_0597).
- Phosphoenolpyruvate => Oxaloacetate. Orthophosphate + Oxaloacetate <=> H2O + Phosphoenolpyruvate + CO2 (R00345, EC 4.1.1.31). Catalysed by phosphoenolpyruvate carboxylase: ppc (A964_0762).
- Acetate <=> Acetyl phosphate. ATP + Acetate <=> ADP + Acetyl phosphate (R00315, EC 2.7.2.1). Catalysed by acetate kinase: ackA (A964_0184).
- Acetyl phosphate <=> Acetyl-CoA. Acetyl-CoA + Orthophosphate <=> CoA + Acetyl phosphate (R00230, EC 2.3.1.8). Catalysed by phosphate acetyltransferase: pta (A964_1063).
- D-Fructose 1,6-bisphosphate => D-Fructose 6-phosphate. D-Fructose 1,6-bisphosphate + H2O <=> D-Fructose 6-phosphate + Orthophosphate (R00762, EC 3.1.3.11). Catalysed by fructose-1,6-bisphosphatase III: fbp3 (A964_0548).
- L-Serine => 5,10-Methylenetetrahydromethanopterin. L-Serine + 5,6,7,8-Tetrahydromethanopterin <=> 5,10-Methylenetetrahydromethanopterin + Glycine + H2O (R09099, EC 2.1.2.1). Catalysed by glycine hydroxymethyltransferase: glyA.
- 2-Phospho-D-glycerate <=> 3-Phospho-D-glycerate (R01518, EC 5.4.2.11). Catalysed by 2,3-bisphosphoglycerate-dependent phosphoglycerate mutase: gpmA (A964_0766).

## Modules complete in this genome
- Serine biosynthesis, glycerate-3P => serine (M00020)
